AGORA2 Salmonella enterica subsp enterica serovar Newport str CVM 21539: Pentose and glucuronate interconversions
Organism: Salmonella enterica subsp enterica serovar Newport str CVM 21539
31 reactions and 53 genes.

- 2-Dehydro-3-deoxy-L-pentonate ⇌ glycolaldehyde + Pyruvate in the cytosol. 2-dehydro-3-deoxy-D-pentonate aldolase, encoded by WP_001198742.1.
- 2-Dehydro-3-deoxy-D-fuconate ⇌ (R)-lactaldehyde + Pyruvate in the cytosol. 2-Dehydro-3-deoxy-D-fuconate glycolaldehyde, encoded by WP_001198742.1.
- H+ + (R)-lactaldehyde + NADH ⇌ (R)-propane-1,2-diol + NAD+ in the cytosol. lacaldehyde reductase (R-propane-1,2-diol forming) (EC 1.1.1.77), encoded by WP_000013570.1 or SEEN539_RS37060 or WP_000009256.1. MetaNetX MNXR30684.
- H+ + (R)-lactaldehyde + NADPH ⇌ (R)-propane-1,2-diol + NADP+ in the cytosol. Lacaldehyde reductase (R-propane-1,2-diol forming), NADPH (EC 1.1.1.21), encoded by SEEN539_RS40345. MetaNetX MNXR15079.
- D-ribulose 5-phosphate(2-) ⇌ D-Arabinose 5-phosphate in the cytosol. arabinose-5-phosphate isomerase (EC 5.3.1.13), encoded by SEEN539_RS35350 or (SEEN539_RS46455 or SEEN539_RS36835). MetaNetX MNXR300.
- D-Arabinose + ATP ⇌ ADP + D-Arabinose 5-phosphate + H+ in the cytosol. ATP:D-arabinose 5-phosphotransferase, encoded by SEEN539_RS34625. MetaNetX MNXR8073.
- D-Altronate → 2-Dehydro-3-deoxy-D-gluconate + H2O in the cytosol. altronate hydrolase (EC 4.2.1.7), encoded by SEEN539_RS37670. MetaNetX MNXR686.
- 2-Dehydro-3-deoxy-D-gluconate + ATP → 2-Dehydro-3-deoxy-D-gluconate 6-phosphate + ADP + H+ in the cytosol. 2-dehydro-3-deoxygluconokinase (EC 2.7.1.178, 2.7.1.45), encoded by SEEN539_RS25555.
- 2-Dehydro-3-deoxy-D-gluconate + NAD+ ⇌ 2,5-Diketo-3-deoxy-D-gluconate + H+ + NADH in the cytosol. 2-deoxy-D-gluconate 3-dehydrogenase, encoded by SEEN539_RS36840 or WP_000602494.1.
- L-arabinose ⇌ L-Ribulose in the cytosol. L-arabinose isomerase (EC 5.3.1.4), encoded by (SEEN539_RS31585 or WP_000151687.1) or (WP_001170618.1 or SEEN539_RS40190 or SEEN539_RS40075 or SEEN539_RS24435 or SEEN539_RS41860). MetaNetX MNXR5440.
- 2-Deoxy-D-gluconate + NAD+ ⇌ 3-Dehydro-2-deoxy-D-gluconate + H+ + NADH in the cytosol. 2-deoxy-D-gluconate 3-dehydrogenase, encoded by SEEN539_RS36840 or WP_000602494.1.
- D-ribose ⇌ D-ribulose in the cytosol. D ribose aldose ketose isomerase, encoded by SEEN539_RS43120. MetaNetX MNXR71594.
- L-Galactono-1,4-lactone + O2 ⇌ L-ascorbate + Hydrogen peroxide + H+ in the cytosol. L-Galactono-1,4-lactone:oxygen 3-oxidoreductase, encoded by WP_000853982.1.
- D-gluconate + NAD+ ⇌ 5-Dehydro-D-gluconate + H+ + NADH in the cytosol. D-Gluconate:NAD+ 5-oxidoreductase, encoded by WP_000998688.1.
- gamma-D-Galactonolactone + H2O ⇌ D-Galactonate + H+ in the cytosol. D-Galactono-1,4-lactone hydroxyacylhydrolase, encoded by WP_000560527.1.
- ATP + D-Galacturonate ⇌ ADP + D-Galacturonate 1-phosphate in the cytosol. ATP:D-galacturonate 1-phosphotransferase, encoded by WP_000132082.1.
- D-glucuronate ⇌ D-Fructuronate in the cytosol. glucuronate isomerase (D-glucuronate) (EC 5.3.1.12), encoded by WP_000190177.1 or SEEN539_RS36230. MetaNetX MNXR2849.
- D-Mannonate + NAD+ ⇌ D-Fructuronate + H+ + NADH in the cytosol. Mannonate oxidoreductase (EC 1.1.1.57), encoded by (SEEN539_RS42060 or WP_001181267.1 or SEEN539_RS36235 or SEEN539_RS36505) or (WP_000379522.1 or WP_000437128.1). MetaNetX MNXR3421.
- D-Galacturonate ⇌ D-Tagaturonate in the cytosol. glucuronate isomerase (D-galacturonate) (EC 5.3.1.12), encoded by WP_000190177.1 or SEEN539_RS36230. MetaNetX MNXR84894.
- 3-keto-L-gulonate-6-phosphate + H+ → CO2 + L-Xylulose 5-phosphate in the cytosol. 3-keto-L-gulonate 6-phosphate decarboxylase (EC 4.1.1.85), encoded by SEEN539_RS33090. MetaNetX MNXR3177.
- L-Ribulose 5-phosphate ⇌ L-Xylulose 5-phosphate in the cytosol. L-ribulose-5-phosphate 3-epimerase (EC 5.1.3.22, 5.-.-.-), encoded by 789644.3.247_38.peg. MetaNetX MNXR5347.
- D-Mannonate → 2-Dehydro-3-deoxy-D-gluconate + H2O in the cytosol. D-mannonate hydrolyase (EC 4.2.1.8), encoded by SEEN539_RS36240 or WP_000815487.1. MetaNetX MNXR3617.
- ATP + D-ribulose 5-phosphate(2-) ⇌ ADP + H+ + D-Ribulose 1,5-bisphosphate in the cytosol. ATP:D-ribulose-5-phosphate 1-phosphotransferase (EC 2.7.1.19), encoded by WP_001274690.1 or SEEN539_RS32165. MetaNetX MNXR8268.
- L-Ribulose 5-phosphate ⇌ D-xylulose 5-phosphate(2-) in the cytosol. L-ribulose-phosphate 4-epimerase (EC 5.1.3.4), encoded by WP_000888684.1 or WP_000893168.1 or WP_001170769.1 or SEEN539_RS31590. MetaNetX MNXR4588.
- ATP + L-xylulose ⇌ ADP + H+ + L-Xylulose 1-phosphate in the cytosol. Rhamnulokinase (EC 2.7.1.5), encoded by SEEN539_RS24315 or WP_000143970.1. MetaNetX MNXR73818.
- Undecaprenyl phosphate + UDP-D-galactose(2-) ⇌ alpha-D-Galactosyl-diphosphoundecaprenol + UMP in the cytosol. UDP galactose:undecaprenyl-phosphate galactose phosphotransferase, encoded by SEEN539_RS40200.
- UDPglucose ⇌ H2O + UDP-4-dehydro-6-deoxy-D-glucose in the cytosol. UDP-glucose 4,6-hydro-lyase (UDP-4-dehydro-6-deoxy-D-glucose-forming), encoded by WP_000815487.1 or SEEN539_RS36240.
- H2O + 2 NAD+ + UDPglucose ⇌ 3 H+ + 2 NADH + UDP-D-glucuronate in the cytosol. UDPglucoseNAD+ oxidoreductase (EC 1.1.1.22), encoded by WP_000704825.1 or SEEN539_RS40210. MetaNetX MNXR70030.
- aldehydo-D-xylose ⇌ D-xylulose in the cytosol. xylose isomerase (EC 5.3.1.5), encoded by (WP_001149561.1 or SEEN539_RS25810) or (WP_000790042.1 or SEEN539_RS34325). MetaNetX MNXR93714.
- 3-dehydro-L-gulonate + NADP+ ⇌ (4R,5S)-4,5,6-trihydroxy-2,3-dioxohexanoate + H+ + NADPH in the cytosol. 3-Dehydro-L-gulonate:NAD+ 2-oxidoreductase (EC 1.1.1.130), encoded by SEEN539_RS25840 or SEEN539_RS25840. MetaNetX MNXR5409.
- (4R,5S)-4,5,6-trihydroxy-2,3-dioxohexanoate + H+ + NADH → 3-dehydro-L-gulonate + NAD+ in the cytosol. 2,3 dioxo-L-gulonate reductase (EC 1.1.1.-), encoded by SEEN539_RS25840 or SEEN539_RS25840. MetaNetX MNXR1722.